EMBL GEMs Eggerthia catenaformis OT 569 DSM 20559: Transport, Inner Membrane
Organism: Eggerthia catenaformis OT 569 DSM 20559
35 reactions and 17 genes.
The model file names no subsystems; reactions are grouped by the subsystem or pathway that their identifiers have in BiGG, VMH, KEGG or MetaCyc, so a group may be only a fragment of its pathway.

reaction | equation | compartment | EC | gene rule | PMID
2-Acyl-sn-glycero-3-phosphoethanolamine (n-C12:0) transporter via facilitated diffusion (periplasm) | 2-Acyl-sn-glycero-3-phosphoethanolamine (n-C12:0) [periplasm] -> 2-Acyl-sn-glycero-3-phosphoethanolamine (n-C12:0) [cytosol] | several | - | - | -
2-Acyl-sn-glycero-3-phosphoethanolamine (n-C14:0) transporter via facilitated diffusion (periplasm) | 2-Acyl-sn-glycero-3-phosphoethanolamine (n-C14:0) [periplasm] -> 2-Acyl-sn-glycero-3-phosphoethanolamine (n-C14:0) [cytosol] | several | - | - | -
2-Acyl-sn-glycero-3-phosphoethanolamine (n-C14:1) transporter via facilitated diffusion (periplasm) | 2-Acyl-sn-glycero-3-phosphoethanolamine (n-C14:1) [periplasm] -> 2-Acyl-sn-glycero-3-phosphoethanolamine (n-C14:1) [cytosol] | several | - | - | -
2-Acyl-sn-glycero-3-phosphoethanolamine (n-C16:0) transporter via facilitated diffusion (periplasm) | 2-Acyl-sn-glycero-3-phosphoethanolamine (n-C16:0) [periplasm] -> 2-Acyl-sn-glycero-3-phosphoethanolamine (n-C16:0) [cytosol] | several | - | - | -
2-Acyl-sn-glycero-3-phosphoethanolamine (n-C18:0) transporter via facilitated diffusion (periplasm) | 2-Acyl-sn-glycero-3-phosphoethanolamine (n-C18:0) [periplasm] -> 2-Acyl-sn-glycero-3-phosphoethanolamine (n-C18:0) [cytosol] | several | - | - | -
2-Acyl-sn-glycero-3-phosphoethanolamine (n-C18:1) transporter via facilitated diffusion (periplasm) | 2-Acyl-sn-glycero-3-phosphoethanolamine (n-C18:1) [periplasm] -> 2-Acyl-sn-glycero-3-phosphoethanolamine (n-C18:1) [cytosol] | several | - | - | -
2-Acyl-sn-glycero-3-phosphoglycerol (n-C16:1) transporter via facilitated diffusion (periplasm) | 2-Acyl-sn-glycero-3-phosphoglycerol (n-C16:1) [periplasm] -> 2-Acyl-sn-glycero-3-phosphoglycerol (n-C16:1) [cytosol] | several | - | - | -
3OXOADPt LPAREN pp RPAREN | H+ [periplasm] + 3-Oxoadipate [periplasm] <-> H+ [cytosol] + 3-Oxoadipate [cytosol] | several | - | - | -
4 hydroxyphenylacetate transport in via proton symport periplasm | H+ [periplasm] + 4-Hydroxyphenylacetate [periplasm] -> H+ [cytosol] + 4-Hydroxyphenylacetate [cytosol] | several | - | HMPREF9943_RS05620 [WP_004802932_1] | -
Calcium transport via ABC system (periplasm) | ATP [cytosol] + H2O [cytosol] + Calcium [periplasm] -> ADP [cytosol] + Calcium [cytosol] + H+ [cytosol] + Phosphate [cytosol] | several | 3.6.3.8 | - | -
Cellobiose transport via PEPPyr PTS | Phosphoenolpyruvate [cytosol] + Cellobiose [extracellular space] -> Pyruvate [cytosol] + 6pgg c [cytosol] | several | - | (ptsP [WP_004802093_1] and HMPREF9943_RS05495 [WP_004802879_1] and HMPREF9943_RS07770 [WP_004803696_1]) or (ptsP [WP_004802093_1] and HMPREF9943_RS05495 [WP_004802879_1] and HMPREF9943_RS07040 [WP_004803436_1] and HMPREF9943_RS07770 [WP_004803696_1] and HMPREF9943_RS08520 [WP_004803991_1]) | -
L-carnitine outward transport (H+ antiport) | L-Carnitine [periplasm] + H+ [periplasm] <-> L-Carnitine [cytosol] + H+ [cytosol] | several | - | - | -
D-arabinose transport via proton antiport (periplasm) | H+ [periplasm] + D Arabinose [cytosol] -> H+ [cytosol] + D Arabinose [periplasm] | several | - | HMPREF9943_RS01055 [WP_004801220_1] | -
H2O transport via diffusion (periplasm) | H2O [periplasm] <-> H2O [cytosol] | several | - | HMPREF9943_RS06260 [WP_004803179_1] (can also be spontaneous) | -
L-histidine transport via ABC system (periplasm) | ATP [cytosol] + H2O [cytosol] + L-Histidine [periplasm] -> ADP [cytosol] + H+ [cytosol] + L-Histidine [cytosol] + Phosphate [cytosol] | several | 3.6.3.21 | HMPREF9943_RS04585 [WP_004802479_1] and HMPREF9943_RS04580 [WP_040402666_1] | -
L-histidine reversible transport via proton symport (periplasm) | H+ [periplasm] + L-Histidine [periplasm] <-> H+ [cytosol] + L-Histidine [cytosol] | several | - | - | -
L-alanyl-L-glutamate transport in via proton symport (periplasm) | L-alanine-L-glutamate [periplasm] + H+ [periplasm] -> L-alanine-L-glutamate [cytosol] + H+ [cytosol] | several | - | - | -
Melibiose transport in via symport (periplasm) | H+ [periplasm] + Melibiose [periplasm] -> H+ [cytosol] + Melibiose [cytosol] | several | - | - | -
L-methionine transport via ABC system (periplasm) | ATP [cytosol] + H2O [cytosol] + L-Methionine [periplasm] -> ADP [cytosol] + H+ [cytosol] + L-Methionine [cytosol] + Phosphate [cytosol] | several | - | HMPREF9943_RS05935 [WP_004803056_1] and ftsE [WP_004803238_1] | -
Phosphatidylethanolamine transport via ABC system (n-C12:0, periplasm) | ATP [cytosol] + H2O [cytosol] + Phosphatidylethanolamine (didodecanoyl, n-C12:0) [cytosol] -> ADP [cytosol] + H+ [cytosol] + Phosphate [cytosol] + Phosphatidylethanolamine (didodecanoyl, n-C12:0) [periplasm] | several | - | HMPREF9943_RS01320 [WP_004801326_1] or HMPREF9943_RS08480 [WP_004803977_1] or WP_040402711.1 | -
Phosphatidylethanolamine transport via ABC system (n-C14:0, periplasm) | ATP [cytosol] + H2O [cytosol] + Phosphatidylethanolamine (ditetradecanoyl, n-C14:0) [cytosol] -> ADP [cytosol] + H+ [cytosol] + Phosphate [cytosol] + Phosphatidylethanolamine (ditetradecanoyl, n-C14:0) [periplasm] | several | - | HMPREF9943_RS01320 [WP_004801326_1] or HMPREF9943_RS08480 [WP_004803977_1] | -
Phosphatidylethanolamine transport via ABC system (n-C14:1, periplasm) | ATP [cytosol] + H2O [cytosol] + Phosphatidylethanolamine (ditetradec-7-enoyl, n-C14:1) [cytosol] -> ADP [cytosol] + H+ [cytosol] + Phosphate [cytosol] + Phosphatidylethanolamine (ditetradec-7-enoyl, n-C14:1) [periplasm] | several | - | HMPREF9943_RS01320 [WP_004801326_1] or HMPREF9943_RS08480 [WP_004803977_1] | -
Phosphatidylethanolamine transport via ABC system (n-C16:0, periplasm) | ATP [cytosol] + H2O [cytosol] + Phosphatidylethanolamine (dihexadecanoyl, n-C16:0) [cytosol] -> ADP [cytosol] + H+ [cytosol] + Phosphate [cytosol] + Phosphatidylethanolamine (dihexadecanoyl, n-C16:0) [periplasm] | several | - | HMPREF9943_RS01320 [WP_004801326_1] or HMPREF9943_RS08480 [WP_004803977_1] or WP_040402711.1 | -
Phosphatidylethanolamine transport via ABC system (n-C18:0, periplasm) | ATP [cytosol] + H2O [cytosol] + Phosphatidylethanolamine (dioctadecanoyl, n-C18:0) [cytosol] -> ADP [cytosol] + H+ [cytosol] + Phosphate [cytosol] + Phosphatidylethanolamine (dioctadecanoyl, n-C18:0) [periplasm] | several | - | HMPREF9943_RS01320 [WP_004801326_1] or HMPREF9943_RS08480 [WP_004803977_1] or WP_040402711.1 | -
Phosphatidylethanolamine transport via ABC system (n-C18:1, periplasm) | ATP [cytosol] + H2O [cytosol] + Phosphatidylethanolamine (dioctadec-11-enoyl, n-C18:1) [cytosol] -> ADP [cytosol] + H+ [cytosol] + Phosphate [cytosol] + Phosphatidylethanolamine (dioctadec-11-enoyl, n-C18:1) [periplasm] | several | - | HMPREF9943_RS01320 [WP_004801326_1] or HMPREF9943_RS08480 [WP_004803977_1] or WP_040402711.1 | -
Phosphatidylglycerol transport via ABC system (n-C16:1, periplasm) | ATP [cytosol] + H2O [cytosol] + Phosphatidylglycerol (dihexadec-9-enoyl, n-C16:1) [cytosol] -> ADP [cytosol] + H+ [cytosol] + Phosphate [cytosol] + Phosphatidylglycerol (dihexadec-9-enoyl, n-C16:1) [periplasm] | several | - | HMPREF9943_RS01320 [WP_004801326_1] or HMPREF9943_RS08480 [WP_004803977_1] | -
Quinate transport (periplasm) | Quinate [periplasm] <-> Quinate [cytosol] | several | - | - | -
Salicin transport via PEPPyr  periplasm | Phosphoenolpyruvate [cytosol] + Salicin [periplasm] -> Pyruvate [cytosol] + Salicin 6-phosphate [cytosol] | several | - | - | -
Sucrose transport via PEP:Pyr  (periplasm) | Phosphoenolpyruvate [cytosol] + Sucrose [periplasm] -> Pyruvate [cytosol] + Sucrose 6-phosphate [cytosol] | several | - | HMPREF9943_RS05330 [WP_004802815_1] | -
L-arginine transport via ABC system (periplasm) | ATP [cytosol] + H2O [cytosol] + L-Arginine [periplasm] -> ADP [cytosol] + L-Arginine [cytosol] + H+ [cytosol] + Phosphate [cytosol] | several | 3.6.3.21 | HMPREF9943_RS04585 [WP_004802479_1] and HMPREF9943_RS04580 [WP_040402666_1] | -
L-arginine transport out via proton antiport (cytoplasm to periplasm) | L-Arginine [cytosol] + H+ [periplasm] -> H+ [cytosol] + L-Arginine [periplasm] | several | - | - | -
Glutathione export via ABC system (cytoplasm to periplasm) | ATP [cytosol] + Reduced glutathione [cytosol] + H2O [cytosol] -> ADP [cytosol] + H+ [cytosol] + Phosphate [cytosol] + Reduced glutathione [periplasm] | several | - | HMPREF9943_RS06000 [WP_004803078_1] | -
Reduced glutathione via ABC system (periplasm) | ATP [cytosol] + H2O [cytosol] + Reduced glutathione [periplasm] -> ADP [cytosol] + Reduced glutathione [cytosol] + H+ [cytosol] + Phosphate [cytosol] | several | - | - | -
L-lysine transport via ABC system (periplasm) | ATP [cytosol] + H2O [cytosol] + L-Lysine [periplasm] -> ADP [cytosol] + H+ [cytosol] + L-Lysine [cytosol] + Phosphate [cytosol] | several | 3.6.3.21 | HMPREF9943_RS04585 [WP_004802479_1] and HMPREF9943_RS04580 [WP_040402666_1] | -
L-lysine transport out via proton antiport (cytoplasm to periplasm) | L-Lysine [cytosol] + H+ [periplasm] -> H+ [cytosol] + L-Lysine [periplasm] | several | - | - | -

Genes: HMPREF9943_RS05620, HMPREF9943_RS04585, HMPREF9943_RS04580, ptsP, HMPREF9943_RS05495, HMPREF9943_RS07770, HMPREF9943_RS07040, HMPREF9943_RS08520, HMPREF9943_RS01055, HMPREF9943_RS06000, HMPREF9943_RS06260, HMPREF9943_RS05935, ftsE, HMPREF9943_RS01320, HMPREF9943_RS08480, WP_040402711.1, HMPREF9943_RS05330